Styrene degradation in Helicobacter pylori (strain F57)
Subsystem of Path2Models BMID000000142779, a genome-scale metabolic model of Helicobacter pylori (strain F57). It holds 2 reactions and 1 gene.
The model assigns no subsystems; reactions are grouped by the KEGG pathway of their KEGG reaction, so a group may be only a fragment of its pathway. Arrows are two-way because the pipeline did not curate directions.

1. 2-phenylacetamide amidohydrolase (MNXR706_i), EC 3.5.1.4
   H(+) + H2O + 2-phenylacetamide <-> H(+) + NH4(+) + phenylacetate  (intracellular)
   Genes: HPF57_0348

2. R05551 (MNXR55043_i), EC 3.5.1.4, 3.5.1.49
   H2O + acrylamide <-> acrylate + NH4(+)  (intracellular)
   Genes: HPF57_0348